Pathway: Flagellar assembly - Chryseobacterium sp. D764
KEGG pathway chrd02040
Organism: Chryseobacterium sp. D764 (Prokaryotes > Bacteria > Bacteroidota > Chryseobacterium)
Projected from a reference pathway through KEGG orthologs, so not all of it need apply to this organism.
Only part of this genome's gene assignments is listed here.
Class: Cellular Processes > Cell motility

Genes
* rpoN (KYG33_10125): RNA polymerase sigma-54 factor [K03092]
